One subsystem of Model Exported from COBRA Toolbox (emilpaulitz/PCM), a genome-scale metabolic model of an organism or community that the file does not name: 4 reactions and 5 genes.

reaction | equation | compartment | EC | gene rule | PMID
PRAM_GAR lygase | Adenosine 5-triphosphate + Glycine + 5-phospho-beta-D-ribosylaminium → Adenosine 5-diphosphate + Orthophosphate + H+, proton + 5-phosphoribosylglycineamide | chloroplast | 6.3.4.13 | ATZin9_1G18730 | -
5-phosphoribosylamine:diphosphate phospho-alpha-D-ribosyltransferase (glutamate-amidating) | Diphosphate, Pyrophosphate + Glutamate + 5-phospho-beta-D-ribosylaminium ⇌ H2O, water + Glutamine + 5-Phosphoribosyl 1-pyrophosphate | chloroplast | 2.4.2.14 | ATZin9_2G17970 or ATZin9_4G42160 or ATZin9_4G46140 | -
FGAM_L-glutamate amido-ligase | H2O, water + Adenosine 5-triphosphate + Glutamine + 5-phosphoribosyl-formylglycinamide → Adenosine 5-diphosphate + Orthophosphate + Glutamate + H+, proton + 5-phosphoribosyl-N-formyl glycineamidine | chloroplast | 6.3.5.3 | - | -
2-Formamido-5-phospo-ribosyl acetamide cyclo-ligase | Adenosine 5-triphosphate + 5-phosphoribosyl-N-formyl glycineamidine → Adenosine 5-diphosphate + Orthophosphate + H+, proton + 5-Aminoimidazole ribonucleotide | chloroplast | 6.3.3.1 | ATZin9_3G50280 | -

Genes: ATZin9_2G17970, ATZin9_4G42160, ATZin9_4G46140, ATZin9_3G50280, ATZin9_1G18730

Subsystem: MetaCyc:5-aminoimidazole ribonucleotide biosynthesis I